# Microbial metabolism in diverse environments - Peribacillus asahii (part 1 of 2)
KEGG pathway pasa01120
Organism: Peribacillus asahii (Prokaryotes > Bacteria > Bacilli > Peribacillus)
Projected from a reference pathway through KEGG orthologs, so not all of it need apply to this organism.
Class: Pathway map

Pentose phosphate pathway (Pentose phosphate cycle) (module M00004, complete in this genome):
(1) beta-D-Glucose 6-phosphate <=> D-Glucono-1,5-lactone 6-phosphate. beta-D-Glucose 6-phosphate + NADP+ <=> D-Glucono-1,5-lactone 6-phosphate + NADPH + H+ (R02736, EC 1.1.1.363, 1.1.1.49). Catalysed by glucose-6-phosphate 1-dehydrogenase: BAOM_3629. Alternatively: beta-D-Glucose 6-phosphate + NAD+ <=> D-Glucono-1,5-lactone 6-phosphate + NADH + H+ (R10907, EC 1.1.1.363). Catalysed by glucose-6-phosphate 1-dehydrogenase: BAOM_3629.
(2) D-Glucono-1,5-lactone 6-phosphate <=> 6-Phospho-D-gluconate. D-Glucono-1,5-lactone 6-phosphate + H2O <=> 6-Phospho-D-gluconate (R02035, EC 3.1.1.31). Catalysed by 6-phosphogluconolactonase: BAOM_2667, BAOM_2668.
(3) 6-Phospho-D-gluconate <=> D-Ribulose 5-phosphate. 6-Phospho-D-gluconate + NADP+ <=> D-Ribulose 5-phosphate + CO2 + NADPH + H+ (R01528, EC 1.1.1.44). Catalysed by 6-phosphogluconate dehydrogenase: BAOM_3631. Alternatively: 6-Phospho-D-gluconate + NAD+ <=> D-Ribulose 5-phosphate + CO2 + NADH + H+ (R10221, EC 1.1.1.343). Catalysed by 6-phosphogluconate dehydrogenase: BAOM_3631.
(4) D-Ribulose 5-phosphate <=> D-Xylulose 5-phosphate (R01529, EC 5.1.3.1). Catalysed by ribulose-phosphate 3-epimerase: rpe (BAOM_1610).
(5) From the product of step 3: D-Ribulose 5-phosphate <=> D-Ribose 5-phosphate. D-Ribose 5-phosphate <=> D-Ribulose 5-phosphate (R01056, EC 5.3.1.6). Catalysed by ribose 5-phosphate isomerase B: rpiB (BAOM_4875).
(6) D-Ribose 5-phosphate + D-Xylulose 5-phosphate <=> Sedoheptulose 7-phosphate + D-Glyceraldehyde 3-phosphate. Sedoheptulose 7-phosphate + D-Glyceraldehyde 3-phosphate <=> D-Ribose 5-phosphate + D-Xylulose 5-phosphate (R01641, EC 2.2.1.1). Catalysed by transketolase: BAOM_1888.
(7) Sedoheptulose 7-phosphate + D-Glyceraldehyde 3-phosphate <=> D-Erythrose 4-phosphate + D-Fructose 6-phosphate (R08575, EC 2.2.1.2). Catalysed by transaldolase: BAOM_4888.
(8) D-Erythrose 4-phosphate + D-Xylulose 5-phosphate <=> D-Fructose 6-phosphate + D-Glyceraldehyde 3-phosphate. D-Fructose 6-phosphate + D-Glyceraldehyde 3-phosphate <=> D-Erythrose 4-phosphate + D-Xylulose 5-phosphate (R01067, EC 2.2.1.1). Catalysed by transketolase: BAOM_1888.
(9) D-Fructose 6-phosphate <=> alpha-D-Glucose 6-phosphate. alpha-D-Glucose 6-phosphate <=> D-Fructose 6-phosphate (R13199, EC 5.3.1.9). Catalysed by glucose-6-phosphate isomerase: BAOM_4434.
(10) alpha-D-Glucose 6-phosphate <=> beta-D-Glucose 6-phosphate (R02739, EC 5.3.1.9). Catalysed by glucose-6-phosphate isomerase: BAOM_4434.

Assimilatory sulfate reduction, sulfate => H2S (module M00176, complete in this genome):
(1) Sulfate <=> Adenylyl sulfate. ATP + Sulfate <=> Diphosphate + Adenylyl sulfate (R00529, EC 2.7.7.4). Catalysed by sulfate adenylyltransferase: sat (BAOM_0338).
(2) Adenylyl sulfate <=> 3'-Phosphoadenylyl sulfate. ATP + Adenylyl sulfate <=> ADP + 3'-Phosphoadenylyl sulfate (R00509, EC 2.7.1.25). Catalysed by adenylylsulfate kinase: cysC (BAOM_0339).
(3) 3'-Phosphoadenylyl sulfate <=> Sulfite. Thioredoxin + 3'-Phosphoadenylyl sulfate <=> Thioredoxin disulfide + Sulfite + Adenosine 3',5'-bisphosphate (R02021, EC 1.8.4.8). Catalysed by phosphoadenosine phosphosulfate reductase: cysH (BAOM_0336).
(4) Sulfite <=> Hydrogen sulfide. Hydrogen sulfide + 3 NADP+ + 3 H2O <=> Sulfite + 3 NADPH + 3 H+ (R00858, EC 1.8.1.2). Catalysed by sulfite reductase (NADPH) flavoprotein alpha-component: cysJ (BAOM_0685); sulfite reductase (NADPH) hemoprotein beta-component: cysI (BAOM_0686).

Assimilatory nitrate reduction, nitrate => ammonia (module M00531, complete in this genome):
(1) Nitrate <=> Nitrite. Nitrite + Acceptor + H2O <=> Nitrate + Reduced acceptor (R00798, EC 1.7.99.-). Catalysed by assimilatory nitrate reductase catalytic subunit: nasA (BAOM_0513).
(2) Nitrite <=> Ammonia. Ammonia + 3 NAD+ + 2 H2O <=> Nitrite + 3 NADH + 3 H+ (R00787, EC 1.7.1.4). Catalysed by nitrite reductase [NAD(P)H] small subunit: nirD (BAOM_0517); nitrite reductase [NAD(P)H] large subunit: nirB (BAOM_0512), BAOM_0516. Alternatively: Ammonia + 3 NADP+ + 2 H2O <=> Nitrite + 3 NADPH + 3 H+ (R00789, EC 1.7.1.4). Catalysed by nitrite reductase [NAD(P)H] small subunit: nirD; nitrite reductase [NAD(P)H] large subunit: nirB, BAOM_0516.

Phosphate acetyltransferase-acetate kinase pathway, acetyl-CoA => acetate (module M00579, complete in this genome):
(1) Acetyl-CoA <=> Acetyl phosphate. Acetyl-CoA + Orthophosphate <=> CoA + Acetyl phosphate (R00230, EC 2.3.1.8). Catalysed by phosphate acetyltransferase: BAOM_4921; putative phosphotransacetylase: BAOM_3168.
(2) Acetyl phosphate <=> Acetate. ATP + Acetate <=> ADP + Acetyl phosphate (R00315, EC 2.7.2.1). Catalysed by acetate kinase: ackA (BAOM_4111).

Reductive pentose phosphate cycle (Calvin cycle) (module M00165, partly present):
(1) CO2 + D-Ribulose 1,5-bisphosphate <=> 3-Phospho-D-glycerate. Reaction R00024. No gene is listed for this step.
(2) 3-Phospho-D-glycerate <=> 3-Phospho-D-glyceroyl phosphate. ATP + 3-Phospho-D-glycerate <=> ADP + 3-Phospho-D-glyceroyl phosphate (R01512, EC 2.7.2.3). Catalysed by phosphoglycerate kinase: BAOM_4584.
(3) 3-Phospho-D-glyceroyl phosphate <=> D-Glyceraldehyde 3-phosphate. D-Glyceraldehyde 3-phosphate + Orthophosphate + NAD+ <=> 3-Phospho-D-glyceroyl phosphate + NADH + H+ (R01061, EC 1.2.1.12, 1.2.1.59). Catalysed by glyceraldehyde 3-phosphate dehydrogenase (phosphorylating): BAOM_4585; glyceraldehyde-3-phosphate dehydrogenase (NAD(P)+) (phosphorylating): BAOM_4065. Alternatively: D-Glyceraldehyde 3-phosphate + Orthophosphate + NADP+ <=> 3-Phospho-D-glyceroyl phosphate + NADPH + H+ (R01063, EC 1.2.1.59). Catalysed by glyceraldehyde-3-phosphate dehydrogenase (NAD(P)+) (phosphorylating): BAOM_4065.
(4) D-Glyceraldehyde 3-phosphate <=> Glycerone phosphate (R01015, EC 5.3.1.1). Catalysed by triosephosphate isomerase (TIM): BAOM_4583.
(5) D-Glyceraldehyde 3-phosphate + Glycerone phosphate <=> D-Fructose 1,6-bisphosphate. D-Fructose 1,6-bisphosphate <=> Glycerone phosphate + D-Glyceraldehyde 3-phosphate (R01068, EC 4.1.2.13). Catalysed by fructose-bisphosphate aldolase, class II: BAOM_4889.
(6) D-Fructose 1,6-bisphosphate <=> D-Fructose 6-phosphate. D-Fructose 1,6-bisphosphate + H2O <=> D-Fructose 6-phosphate + Orthophosphate (R00762, EC 3.1.3.11). Catalysed by fructose-1,6-bisphosphatase II: glpX (BAOM_4886).
(7) D-Fructose 6-phosphate + D-Glyceraldehyde 3-phosphate <=> D-Erythrose 4-phosphate + D-Xylulose 5-phosphate. Reaction R01067 (BAOM_1888), as in step 8 of module M00004.
(8) D-Erythrose 4-phosphate + Glycerone phosphate <=> Sedoheptulose 1,7-bisphosphate. Sedoheptulose 1,7-bisphosphate <=> Glycerone phosphate + D-Erythrose 4-phosphate (R01829, EC 4.1.2.13). Catalysed by fructose-bisphosphate aldolase, class II: BAOM_4889.
(9) From the product of step 7: D-Erythrose 4-phosphate + D-Fructose 6-phosphate <=> Sedoheptulose 7-phosphate + D-Glyceraldehyde 3-phosphate. Reaction R08575 (BAOM_4888), as in step 7 of module M00004.
(10) From the product of step 8: Sedoheptulose 1,7-bisphosphate <=> Sedoheptulose 7-phosphate. Reaction R01845. No gene is listed for this step.
(11) Sedoheptulose 7-phosphate + D-Glyceraldehyde 3-phosphate <=> D-Ribose 5-phosphate + D-Xylulose 5-phosphate. Reaction R01641 (BAOM_1888), as in step 6 of module M00004.
(12) D-Ribose 5-phosphate <=> D-Ribulose 5-phosphate. Reaction R01056 (rpiB), as in step 5 of module M00004.
(13) From the product of step 11: D-Xylulose 5-phosphate <=> D-Ribulose 5-phosphate. Reaction R01529 (rpe), as in step 4 of module M00004.
(14) D-Ribulose 5-phosphate <=> D-Ribulose 1,5-bisphosphate. Reaction R01523. No gene is listed for this step.

Catechol meta-cleavage, catechol => acetyl-CoA / 4-methylcatechol => propanoyl-CoA (module M00569, partly present):
(1) Catechol <=> 2-Hydroxymuconate semialdehyde. Catechol + Oxygen <=> 2-Hydroxymuconate semialdehyde (R00816, EC 1.13.11.2). Catalysed by catechol 2,3-dioxygenase: BAOM_0543.
(2) 2-Hydroxymuconate semialdehyde <=> 2-Hydroxymuconate. 2-Hydroxymuconate semialdehyde + NAD+ + H2O <=> 2-Hydroxymuconate + NADH + H+ (R02762, EC 1.2.1.85). Catalysed by aminomuconate-semialdehyde/2-hydroxymuconate-6-semialdehyde dehydrogenase: dmpC (BAOM_0496).
(3) 2-Hydroxymuconate <=> gamma-Oxalocrotonate (R03966, EC 5.3.2.6). Catalysed by 4-oxalocrotonate tautomerase: BAOM_0492, praC (BAOM_4914).
(4) gamma-Oxalocrotonate <=> 2-Hydroxy-2,4-pentadienoate. gamma-Oxalocrotonate <=> 2-Hydroxy-2,4-pentadienoate + CO2 (R02602, EC 4.1.1.77). Catalysed by 2-oxo-3-hexenedioate decarboxylase: BAOM_0499.
(5) 2-Hydroxy-2,4-pentadienoate <=> 4-Hydroxy-2-oxopentanoate. 2-Hydroxy-2,4-pentadienoate + H2O <=> 4-Hydroxy-2-oxopentanoate (R02601, EC 4.2.1.80). Catalysed by 2-keto-4-pentenoate hydratase: mhpD (BAOM_0497), mhpD (BAOM_4648).
(6) 4-Hydroxy-2-oxopentanoate <=> Pyruvate + Acetaldehyde. Acetaldehyde + Pyruvate <=> 4-Hydroxy-2-oxopentanoate (R00750, EC 4.1.3.39). Catalysed by 4-hydroxy 2-oxovalerate aldolase: BAOM_2840, BAOM_4656.
(7) Acetaldehyde <=> Acetyl-CoA. Acetaldehyde + CoA + NAD+ <=> Acetyl-CoA + NADH + H+ (R00228, EC 1.2.1.10). Catalysed by acetaldehyde dehydrogenase (acetylating): BAOM_3170.
(8) New starting compound: 4-Methylcatechol <=> 2-Hydroxy-5-methyl-cis,cis-muconic semialdehyde. 4-Methylcatechol + Oxygen <=> 2-Hydroxy-5-methyl-cis,cis-muconic semialdehyde (R05295, EC 1.13.11.2). Catalysed by catechol 2,3-dioxygenase: BAOM_0543.
(9) 2-Hydroxy-5-methyl-cis,cis-muconic semialdehyde <=> 2-Hydroxy-5-methyl-cis,cis-muconate. 2-Hydroxy-5-methyl-cis,cis-muconic semialdehyde + NAD+ + H2O <=> 2-Hydroxy-5-methyl-cis,cis-muconate + NADH + H+ (R05353, EC 1.2.1.85). Catalysed by aminomuconate-semialdehyde/2-hydroxymuconate-6-semialdehyde dehydrogenase: dmpC.
(10) 2-Hydroxy-5-methyl-cis,cis-muconate <=> 2-Oxo-5-methyl-cis-muconate (R05389, EC 5.3.2.6). Catalysed by 4-oxalocrotonate tautomerase: BAOM_0492, praC.
(11) 2-Oxo-5-methyl-cis-muconate <=> 2-Hydroxy-cis-hex-2,4-dienoate. 2-Oxo-5-methyl-cis-muconate <=> 2-Hydroxy-cis-hex-2,4-dienoate + CO2 (R05374, EC 4.1.1.77). Catalysed by 2-oxo-3-hexenedioate decarboxylase: BAOM_0499.
(12) 2-Hydroxy-cis-hex-2,4-dienoate <=> 4-Hydroxy-2-oxohexanoic acid. Reaction R05864. No gene is listed for this step.
(13) 4-Hydroxy-2-oxohexanoic acid <=> Pyruvate + Propanal. Reaction R05298. No gene is listed for this step.
(14) Propanal <=> Propanoyl-CoA. Reaction R09097. No gene is listed for this step.

Reductive citrate cycle (Arnon-Buchanan cycle) (module M00173, partly present):
(1) Acetyl-CoA <=> Pyruvate. 2 Reduced ferredoxin + Acetyl-CoA + CO2 + 2 H+ <=> 2 Oxidized ferredoxin + Pyruvate + CoA (R01196, EC 1.2.7.11). Catalysed by 2-oxoglutarate/2-oxoacid ferredoxin oxidoreductase subunit alpha: korA (BAOM_1743); 2-oxoglutarate/2-oxoacid ferredoxin oxidoreductase subunit beta: korB (BAOM_1744).
(2) Pyruvate <=> Phosphoenolpyruvate. Reaction R00199 or R00206. No gene is listed for this step.
(3) Phosphoenolpyruvate <=> Oxaloacetate. Reaction R00345. No gene is listed for this step.
  Alternative to steps 2-3: Pyruvate <=> Oxaloacetate. ATP + Pyruvate + HCO3- <=> ADP + Orthophosphate + Oxaloacetate (R00344, EC 6.4.1.1). Catalysed by pyruvate carboxylase: BAOM_0416, BAOM_1524.
(4) Oxaloacetate <=> (S)-Malate. (S)-Malate + NAD+ <=> Oxaloacetate + NADH + H+ (R00342, EC 1.1.1.37). Catalysed by malate dehydrogenase: mdh (BAOM_3164), mdh (BAOM_4075).
(5) (S)-Malate <=> Fumarate. (S)-Malate <=> Fumarate + H2O (R01082, EC 4.2.1.2). Catalysed by fumarate hydratase, class I: BAOM_0661; fumarate hydratase, class II: BAOM_0950.
(6) Fumarate <=> Succinate. Quinone + Succinate <=> Hydroquinone + Fumarate (R02164, EC 1.3.5.1). Catalysed by succinate dehydrogenase flavoprotein subunit: sdhA (BAOM_4026); succinate dehydrogenase iron-sulfur subunit: sdhB (BAOM_4025); succinate dehydrogenase cytochrome b subunit: sdhC (BAOM_4027).
(7) Succinate <=> Succinyl-CoA. ATP + Succinate + CoA <=> ADP + Orthophosphate + Succinyl-CoA (R00405, EC 6.2.1.5). Catalysed by succinyl-CoA synthetase alpha subunit: sucD (BAOM_1648); succinyl-CoA synthetase beta subunit: sucC (BAOM_1647).
(8) Succinyl-CoA <=> 2-Oxoglutarate. 2 Reduced ferredoxin + Succinyl-CoA + CO2 + 2 H+ <=> 2 Oxidized ferredoxin + 2-Oxoglutarate + CoA (R01197, EC 1.2.7.11, 1.2.7.3). Catalysed by 2-oxoglutarate/2-oxoacid ferredoxin oxidoreductase subunit alpha: korA; 2-oxoglutarate/2-oxoacid ferredoxin oxidoreductase subunit beta: korB.
(9) 2-Oxoglutarate <=> Isocitrate. Isocitrate + NADP+ <=> 2-Oxoglutarate + CO2 + NADPH + H+ (R00267, EC 1.1.1.42). Catalysed by isocitrate dehydrogenase: BAOM_4076.
(10) Isocitrate <=> cis-Aconitate. Isocitrate <=> cis-Aconitate + H2O (R01900, EC 4.2.1.3). Catalysed by aconitate hydratase: BAOM_1907.
(11) cis-Aconitate <=> Citrate. Citrate <=> cis-Aconitate + H2O (R01325, EC 4.2.1.3). Catalysed by aconitate hydratase: BAOM_1907.
(12) Citrate <=> (3S)-Citryl-CoA. Reaction R01322. No gene is listed for this step.
(13) (3S)-Citryl-CoA <=> Oxaloacetate + Acetyl-CoA. Reaction R00354. No gene is listed for this step.

Trans-cinnamate degradation, trans-cinnamate => acetyl-CoA (module M00545, partly present):
(1) trans-Cinnamate <=> cis-3-(3-Carboxyethenyl)-3,5-cyclohexadiene-1,2-diol. trans-Cinnamate + Oxygen + NADH + H+ <=> cis-3-(3-Carboxyethenyl)-3,5-cyclohexadiene-1,2-diol + NAD+ (R06783, EC 1.14.12.19). Catalysed by 3-phenylpropionate/trans-cinnamate dioxygenase ferredoxin component: hcaC (BAOM_3308).
(2) cis-3-(3-Carboxyethenyl)-3,5-cyclohexadiene-1,2-diol <=> trans-2,3-Dihydroxycinnamate. Reaction R06785. No gene is listed for this step.
(3) From the substrate of step 1: trans-Cinnamate => trans-3-Hydroxycinnamate. Reaction R06781. No gene is listed for this step.
(4) trans-3-Hydroxycinnamate <=> trans-2,3-Dihydroxycinnamate. Reaction R06787. No gene is listed for this step.
(5) trans-2,3-Dihydroxycinnamate <=> 2-Hydroxy-6-ketononatrienedioate. trans-2,3-Dihydroxycinnamate + Oxygen <=> 2-Hydroxy-6-ketononatrienedioate (R06788, EC 1.13.11.16). Catalysed by 2,3-dihydroxyphenylpropionate 1,2-dioxygenase: BAOM_4651.
(6) 2-Hydroxy-6-ketononatrienedioate <=> 2-Hydroxy-2,4-pentadienoate. 2-Hydroxy-6-ketononatrienedioate + H2O <=> 2-Hydroxy-2,4-pentadienoate + Fumarate (R06789, EC 3.7.1.14). Catalysed by 2-hydroxy-6-oxonona-2,4-dienedioate hydrolase: mhpC (BAOM_4650).
(7) 2-Hydroxy-2,4-pentadienoate <=> 4-Hydroxy-2-oxopentanoate. Reaction R02601 (mhpD), as in step 5 of module M00569.
(8) 4-Hydroxy-2-oxopentanoate <=> Acetaldehyde. Reaction R00750 (BAOM_2840, BAOM_4656), as in step 6 of module M00569.
(9) Acetaldehyde <=> Acetyl-CoA. Reaction R00228 (BAOM_3170), as in step 7 of module M00569.

Methylcitrate cycle (module M00982, partly present):
(1) Oxaloacetate + Propanoyl-CoA <=> 2-Methylcitrate. 2-Methylcitrate + CoA <=> Propanoyl-CoA + Oxaloacetate + H2O (R00931, EC 2.3.3.5). Catalysed by 2-methylcitrate synthase: BAOM_4077.
(2) 2-Methylcitrate <=> 2-Methyl-trans-aconitate. Reaction R11263. No gene is listed for this step.
(3) 2-Methyl-trans-aconitate <=> (Z)-But-2-ene-1,2,3-tricarboxylate. Reaction R11264. No gene is listed for this step.
(4) (Z)-But-2-ene-1,2,3-tricarboxylate <=> (2S,3R)-3-Hydroxybutane-1,2,3-tricarboxylate. (2S,3R)-3-Hydroxybutane-1,2,3-tricarboxylate <=> (Z)-But-2-ene-1,2,3-tricarboxylate + H2O (R04425, EC 4.2.1.99). Catalysed by aconitate hydratase A / 2-methylisocitrate dehydratase: BAOM_1907.
(5) (2S,3R)-3-Hydroxybutane-1,2,3-tricarboxylate <=> Succinate. (2S,3R)-3-Hydroxybutane-1,2,3-tricarboxylate <=> Pyruvate + Succinate (R00409, EC 4.1.3.30). Catalysed by isocitrate/methylisocitrate lyase: BAOM_4081.
(6) Succinate <=> Fumarate. Reaction R02164 (sdhA, sdhB, sdhC), as in step 6 of module M00173.
(7) Fumarate <=> (S)-Malate. Reaction R01082 (BAOM_0661, BAOM_0950), as in step 5 of module M00173.
(8) (S)-Malate <=> Oxaloacetate. Reaction R00342 (mdh), as in step 4 of module M00173. Alternatively: (S)-Malate + Quinone <=> Oxaloacetate + Hydroquinone (R00361, EC 1.1.5.4). Catalysed by malate dehydrogenase (quinone): mqo (BAOM_1231).

Ectoine biosynthesis, aspartate => ectoine (module M00033, partly present):
(1) L-Aspartate <=> 4-Phospho-L-aspartate. ATP + L-Aspartate <=> ADP + 4-Phospho-L-aspartate (R00480, EC 2.7.2.4). Catalysed by aspartate kinase: lysC (BAOM_0607), lysC (BAOM_1717), lysC (BAOM_4029).
(2) 4-Phospho-L-aspartate <=> L-Aspartate 4-semialdehyde. L-Aspartate 4-semialdehyde + Orthophosphate + NADP+ <=> 4-Phospho-L-aspartate + NADPH + H+ (R02291, EC 1.2.1.11). Catalysed by aspartate-semialdehyde dehydrogenase: asd (BAOM_1716).
(3) L-Aspartate 4-semialdehyde <=> L-2,4-Diaminobutanoate. L-Glutamate + L-Aspartate 4-semialdehyde <=> 2-Oxoglutarate + L-2,4-Diaminobutanoate (R06977, EC 2.6.1.76). Catalysed by diaminobutyrate-2-oxoglutarate transaminase: BAOM_2467.
(4) L-2,4-Diaminobutanoate <=> N(gamma)-Acetyldiaminobutyrate. Reaction R06978. No gene is listed for this step.
(5) N(gamma)-Acetyldiaminobutyrate <=> Ectoine. Reaction R06979. No gene is listed for this step.

Benzoate degradation, cyclohexanecarboxylic acid =>pimeloyl-CoA (module M00540, partly present):
(1) Cyclohexane-1-carboxylate <=> Cyclohexane-1-carbonyl-CoA. Cyclohexane-1-carboxylate + CoA + ATP <=> Cyclohexane-1-carbonyl-CoA + AMP + Diphosphate (R05620, EC 6.2.1.-). Catalysed by cyclohexanecarboxylate-CoA ligase: aliA (BAOM_1370).
(2) Cyclohexane-1-carbonyl-CoA <=> Cyclohex-1-ene-1-carbonyl-CoA. Cyclohexane-1-carbonyl-CoA + Acceptor <=> Cyclohex-1-ene-1-carbonyl-CoA + Reduced acceptor (R05619, EC 1.3.-.-). Catalysed by cyclohexanecarboxyl-CoA dehydrogenase: aliB (BAOM_1368).
(3) Cyclohex-1-ene-1-carbonyl-CoA <=> 2-Hydroxycyclohexane-1-carbonyl-CoA. Reaction R05600. No gene is listed for this step.
(4) 2-Hydroxycyclohexane-1-carbonyl-CoA <=> 2-Oxocyclohexane-1-carbonyl-CoA. 2-Hydroxycyclohexane-1-carbonyl-CoA + NAD+ <=> 2-Oxocyclohexane-1-carbonyl-CoA + NADH + H+ (R05582, EC 1.1.1.-). Catalysed by 2-hydroxycyclohexanecarboxyl-CoA dehydrogenase: badH (BAOM_1371), fabG (BAOM_1372).
(5) 2-Oxocyclohexane-1-carbonyl-CoA <=> Pimeloyl-CoA. Reaction R05592. No gene is listed for this step.

Further reactions:
  Acetyl-CoA <=> Malonyl-CoA. ATP + Acetyl-CoA + HCO3- <=> ADP + Orthophosphate + Malonyl-CoA (R00742, EC 6.4.1.2). Catalysed by acetyl-CoA carboxylase, biotin carboxylase subunit: accC (BAOM_1928), accC (BAOM_3666); acetyl-CoA carboxylase carboxyl transferase subunit alpha: accA (BAOM_4093); acetyl-CoA carboxylase carboxyl transferase subunit beta: accD (BAOM_4094); acetyl-CoA carboxylase biotin carboxyl carrier protein: accB (BAOM_1929), accB (BAOM_3667).
  Propenoyl-CoA <=> Propanoyl-CoA. Propanoyl-CoA + NADP+ <=> Propenoyl-CoA + NADPH + H+ (R00919, EC 1.3.1.-). Catalysed by acrylyl-CoA reductase (NADPH): BAOM_3410.
  Propanoyl-CoA <=> (S)-Methylmalonyl-CoA. ATP + Propanoyl-CoA + HCO3- <=> ADP + Orthophosphate + (S)-Methylmalonyl-CoA (R01859, EC 6.4.1.3). Catalysed by propionyl-CoA carboxylase beta subunit: BAOM_3633.
  (S)-Methylmalonyl-CoA <=> (R)-Methylmalonyl-CoA. (R)-Methylmalonyl-CoA <=> (S)-Methylmalonyl-CoA (R02765, EC 5.1.99.1). Catalysed by methylmalonyl-CoA/ethylmalonyl-CoA epimerase: BAOM_3634.
  (R)-Methylmalonyl-CoA <=> Succinyl-CoA (R00833, EC 5.4.99.2). Catalysed by methylmalonyl-CoA mutase: BAOM_3642, BAOM_3643.
  Crotonoyl-CoA <=> (S)-3-Hydroxybutanoyl-CoA. (S)-3-Hydroxybutanoyl-CoA <=> Crotonoyl-CoA + H2O (R03026, EC 4.2.1.17). Catalysed by enoyl-CoA hydratase: ysiB (BAOM_4034).
  (S)-3-Hydroxybutanoyl-CoA <=> Acetoacetyl-CoA. (S)-3-Hydroxybutanoyl-CoA + NAD+ <=> Acetoacetyl-CoA + NADH + H+ (R01975, EC 1.1.1.35). Catalysed by 3-hydroxyacyl-CoA dehydrogenase: fadN (BAOM_4518).
  Acetoacetyl-CoA <=> Acetyl-CoA. 2 Acetyl-CoA <=> CoA + Acetoacetyl-CoA (R00238, EC 2.3.1.16, 2.3.1.9). Catalysed by acetyl-CoA C-acetyltransferase: BAOM_0261, BAOM_1351, BAOM_1763, BAOM_1844, BAOM_2181, BAOM_2189, BAOM_2856, BAOM_4770, BAOM_4901; acetyl-CoA acyltransferase: BAOM_2062, BAOM_4517.
  Acetoacetyl-CoA <=> (R)-3-Hydroxybutanoyl-CoA. (R)-3-Hydroxybutanoyl-CoA + NADP+ <=> Acetoacetyl-CoA + NADPH + H+ (R01977, EC 1.1.1.36). Catalysed by acetoacetyl-CoA reductase: BAOM_0805.
  (R)-3-Hydroxybutanoyl-CoA <=> Crotonoyl-CoA. (R)-3-Hydroxybutanoyl-CoA <=> Crotonoyl-CoA + H2O (R03027, EC 4.2.1.55). Catalysed by 3-hydroxybutyryl-CoA dehydratase: BAOM_1364, BAOM_2688, BAOM_2692, BAOM_4348.
  (2S)-Ethylmalonyl-CoA <=> (2R)-Ethylmalonyl-CoA (R09979, EC 5.1.99.1). Catalysed by methylmalonyl-CoA/ethylmalonyl-CoA epimerase: BAOM_3634.
  Oxaloacetate + Acetyl-CoA <=> Citrate. Citrate + CoA <=> Acetyl-CoA + H2O + Oxaloacetate (R00351, EC 2.3.3.1, 2.3.3.5). Catalysed by citrate synthase: BAOM_4077.
  Isocitrate <=> Oxalosuccinate. Isocitrate + NADP+ <=> Oxalosuccinate + NADPH + H+ (R01899, EC 1.1.1.42). Catalysed by isocitrate dehydrogenase: BAOM_4076.
  Oxalosuccinate <=> 2-Oxoglutarate. Oxalosuccinate <=> 2-Oxoglutarate + CO2 (R00268, EC 1.1.1.42). Catalysed by isocitrate dehydrogenase: BAOM_4076.
  2-Oxoglutarate <=> L-Glutamate. L-Glutamate + NADP+ + H2O <=> 2-Oxoglutarate + Ammonia + NADPH + H+ (R00248, EC 1.4.1.13, 1.4.1.4). Catalysed by glutamate dehydrogenase (NADP+): BAOM_5041; glutamate synthase (NADPH) large chain: gltB (BAOM_0756), gltB (BAOM_1773); glutamate synthase (NADPH) small chain: gltD (BAOM_1774).
  5-Oxopentanoate <=> Glutarate. 5-Oxopentanoate + NAD+ + H2O <=> Glutarate + NADH + H+ (R02401, EC 1.2.1.20). Catalysed by succinate-semialdehyde dehydrogenase / glutarate-semialdehyde dehydrogenase: gabD (BAOM_0626).
  (S)-2-Hydroxyglutarate <=> 2-Oxoglutarate. (S)-2-Hydroxyglutarate + Quinone <=> 2-Oxoglutarate + Hydroquinone (R12217, EC 1.1.5.13). Catalysed by (S)-2-hydroxyglutarate dehydrogenase: lhgO (BAOM_4323).
  Glycine <=> L-Serine. 5,10-Methylenetetrahydrofolate + Glycine + H2O <=> Tetrahydrofolate + L-Serine (R00945, EC 2.1.2.1). Catalysed by glycine hydroxymethyltransferase: glyA (BAOM_4873).
  Hydroxypyruvate <=> D-Glycerate. D-Glycerate + NAD+ <=> Hydroxypyruvate + NADH + H+ (R01388, EC 1.1.1.26). Catalysed by glyoxylate reductase: gyaR (BAOM_1124).
  D-Glycerate <=> 2-Phospho-D-glycerate. D-Glycerate + ATP <=> 2-Phospho-D-glycerate + ADP (R08572, EC 2.7.1.165). Catalysed by glycerate 2-kinase: glxK (BAOM_0507), BAOM_1828.
  2-Phospho-D-glycerate <=> Phosphoenolpyruvate. 2-Phospho-D-glycerate <=> Phosphoenolpyruvate + H2O (R00658, EC 4.2.1.11). Catalysed by enolase 1/2/3: BAOM_4581.
  2-(1,2-Epoxy-1,2-dihydrophenyl)acetyl-CoA <=> 2-Oxepin-2(3H)-ylideneacetyl-CoA (R09837, EC 5.3.3.18). Catalysed by 2-(1,2-epoxy-1,2-dihydrophenyl)acetyl-CoA isomerase: BAOM_0850, paaG (BAOM_1120), paaG (BAOM_2178).
  3-Oxo-5,6-dehydrosuberyl-CoA <=> 5-Carboxy-2-pentenoyl-CoA. 3-Oxo-5,6-dehydrosuberyl-CoA + CoA <=> 5-Carboxy-2-pentenoyl-CoA + Acetyl-CoA (R09839, EC 2.3.1.223). Catalysed by 2-(1,2-epoxy-1,2-dihydrophenyl)acetyl-CoA isomerase: BAOM_0850, paaG.
  (3S)-3-Hydroxyadipyl-CoA <=> 3-Oxoadipyl-CoA. (3S)-3-Hydroxyadipyl-CoA + NAD+ <=> 3-Oxoadipyl-CoA + NADH + H+ (R06941, EC 1.1.1.157). Catalysed by 3-hydroxybutyryl-CoA dehydrogenase: paaH (BAOM_1348), paaH (BAOM_1349), paaH (BAOM_4900).
  3-Oxoadipyl-CoA <=> Succinyl-CoA. Succinyl-CoA + Acetyl-CoA <=> CoA + 3-Oxoadipyl-CoA (R00829, EC 2.3.1.16). Catalysed by acetyl-CoA acyltransferase: BAOM_2062, BAOM_4517.
  Acetate <=> Acetyl-CoA. ATP + Acetate + CoA <=> AMP + Diphosphate + Acetyl-CoA (R00235, EC 6.2.1.1). Catalysed by acetyl-CoA synthetase: BAOM_4119, BAOM_4132.
  10-Formyltetrahydrofolate <=> 5,10-Methenyltetrahydrofolate. 5,10-Methenyltetrahydrofolate + H2O <=> 10-Formyltetrahydrofolate + H+ (R01655, EC 3.5.4.9). Catalysed by methylenetetrahydrofolate dehydrogenase (NADP+) / methenyltetrahydrofolate cyclohydrolase: folD (BAOM_3663).
  5,10-Methenyltetrahydrofolate <=> 5,10-Methylenetetrahydrofolate. 5,10-Methylenetetrahydrofolate + NADP+ <=> 5,10-Methenyltetrahydrofolate + NADPH (R01220, EC 1.5.1.5). Catalysed by methylenetetrahydrofolate dehydrogenase (NADP+) / methenyltetrahydrofolate cyclohydrolase: folD.
  5,10-Methylenetetrahydrofolate <=> 5-Methyltetrahydrofolate. 5-Methyltetrahydrofolate + NAD+ <=> 5,10-Methylenetetrahydrofolate + NADH + H+ (R07168, EC 1.5.1.54). Catalysed by methionine synthase / methylenetetrahydrofolate reductase (NADH): mmuM (BAOM_3193).
  (2R)-O-Phospho-3-sulfolactate <=> (2R)-3-Sulfolactate. (2R)-O-Phospho-3-sulfolactate + H2O <=> (2R)-3-Sulfolactate + Orthophosphate (R05789, EC 3.1.3.71). Catalysed by 2-phosphosulfolactate phosphatase: BAOM_1756.
  (2R)-3-Sulfolactate <=> 3-Sulfopyruvate. (2R)-3-Sulfolactate + NAD+ <=> 3-Sulfopyruvate + NADH + H+ (R07136, EC 1.1.1.37). Catalysed by malate dehydrogenase: mdh.
  D-Fructose 6-phosphate <=> D-Fructose 1,6-bisphosphate. ATP + D-Fructose 6-phosphate <=> ADP + D-Fructose 1,6-bisphosphate (R00756, EC 2.7.1.11). Catalysed by 6-phosphofructokinase 1: pfkA (BAOM_4092).
  Oxaloacetate <=> Phosphoenolpyruvate. ATP + Oxaloacetate <=> ADP + Phosphoenolpyruvate + CO2 (R00341, EC 4.1.1.49). Catalysed by phosphoenolpyruvate carboxykinase (ATP): BAOM_4202.
  2-Oxo-2,3-dihydrofuran-5-acetate <=> 3-Oxoadipate. 2-Oxo-2,3-dihydrofuran-5-acetate + H2O <=> 3-Oxoadipate (R02991, EC 3.1.1.24). Catalysed by 3-oxoadipate enol-lactonase: BAOM_0803, pcaD (BAOM_2999).
  Thiosulfate <=> Tetrathionate. 2 Thiosulfate + Decylubiquinone <=> Tetrathionate + Decylubiquinol (R07177, EC 1.8.5.2). Catalysed by thiosulfate dehydrogenase (quinone) large subunit: BAOM_2252.
